One subsystem of UTI89 (PaulineGHG/aucomana), a genome-scale metabolic model of an organism or community that the file does not name: 3 reactions and 10 genes.

1. carbamate kinase
   carbamate + ATP ⇌ carbamoyl phosphate + ADP  (cytosol)
   Genes: (UTI89_C0036) or (UTI89_C4856 and UTI89_C0549) or (UTI89_C3259) or (UTI89_C0037) or (UTI89_C0352 and UTI89_C4405)

2. ornithine carbamoyltransferase
   L-ornithine + carbamoyl phosphate ⇌ L-citrulline + H+ + phosphate  (cytosol)
   Genes: (UTI89_C4855 and UTI89_C4860) or (UTI89_C3255)

3. cyanase
   carbamate + 2 H+ → CO2 + ammonium  (cytosol)

Subsystem: L-citrulline degradation